A KEGG organism pathway
Organism: Listeria monocytogenes FSL R2-561 (Prokaryotes > Bacteria > Bacilli > Listeria)
The steps and any description are KEGG's general ones. This genome's genes are matched to them by orthology.

Reactions:
  L-Glutamate => L-Glutamyl 5-phosphate. ATP + L-Glutamate <=> ADP + L-Glutamyl 5-phosphate (R00239, EC 2.7.2.11). Catalysed by glutamate 5-kinase: LMKG_00963.
  L-Glutamyl 5-phosphate => L-Glutamate 5-semialdehyde. L-Glutamate 5-semialdehyde + Orthophosphate + NADP+ <=> L-Glutamyl 5-phosphate + NADPH + H+ (R03313, EC 1.2.1.41). Catalysed by glutamate-5-semialdehyde dehydrogenase: LMKG_00964.

Name of this pathway: Carbapenem biosynthesis - Listeria monocytogenes FSL R2-561
KEGG pathway lmg00332
Class: Metabolism > Biosynthesis of other secondary metabolites

Carbapenems are broad-spectrum beta-lactam antibiotics, which are often considered as the antibiotics of last resort. A naturally occurring carbapenem, thienamycin, was first discovered in Streptomyces cattleya. This diagram shows how a simple carbapenem, carbapenem-3-carboxylate, is synthesized from malonyl-CoA and pyrroline-5-carboxylate. For structurally complex carbapenems, such as thienamycin, olivanic acid, epi-thienamycin and carbapenems of the OA-6129 group, uncertainty remains about the mechanism and timing for the inversion of the C-5 carbapenam bridgehead, the desaturation of the C-2/C-3 bond and the attachment of the C-2 and C-6 side chains.
